model_lplantarum_diamond (BioSystemsUM/merlinv4_paper): Metabolic pathways (part 1 of 3)
Organism: Lactiplantibacillus plantarum WCFS1
555 reactions and 396 genes.

1. Lactose + H2O <=> alpha-D-Glucose + D-Galactose, EC 3.2.1.23, 3.2.1.108
   H2O + Lactose <-> alpha-D-Glucose + D-Galactose  (inside)
   Genes: lp_3469 or lp_3484 or lp_3483

2. D-Gal alpha 1->6D-Gal alpha 1->6D-Glucose + H2O <=> D-Galactose + Melibiose, EC 3.2.1.22
   H2O + D-Gal alpha 1->6D-Gal alpha 1->6D-Glucose <-> Melibiose + D-Galactose  (inside)
   Genes: lp_3485

3. Stachyose + H2O <=> Raffinose + D-Galactose, EC 3.2.1.22
   H2O + Stachyose <-> D-Galactose + Raffinose  (inside)
   Genes: lp_3485

4. Lactosylceramide + H2O <=> Glucosylceramide + D-Galactose, EC 3.2.1.23
   H2O + Lactosylceramide <-> Glucosylceramide + D-Galactose  (inside)
   Genes: lp_3483 or lp_3469 or lp_3484

5. Melibiose + H2O <=> D-Galactose + D-Glucose, EC 3.2.1.22
   H2O + Melibiose <-> D-Glucose + D-Galactose  (inside)
   Genes: lp_3485

6. ATP + D-Glucose <=> ADP + D-Glucose 6-phosphate, EC 2.7.1.2, 2.7.1.1
   ATP + D-Glucose <-> D-Glucose 6-phosphate + ADP  (inside)
   Genes: lp_1573

7. D-Glucose 6-phosphate <=> D-Fructose 6-phosphate, EC 5.3.1.9
   D-Glucose 6-phosphate <-> D-Fructose 6-phosphate  (inside)
   Genes: lp_2502

8. ATP + D-Fructose <=> ADP + D-Fructose 6-phosphate, EC 2.7.1.1, 2.7.1.4
   ATP + D-Fructose <-> ADP + D-Fructose 6-phosphate  (inside)
   Genes: lp_3637 or lp_0184

9. D-Fructose 6-phosphate + D-Glyceraldehyde 3-phosphate <=> D-Erythrose 4-phosphate + D-Xylulose 5-phosphate, EC 2.2.1.1
   D-Fructose 6-phosphate + D-Glyceraldehyde 3-phosphate <-> D-Xylulose 5-phosphate + D-Erythrose 4-phosphate  (inside)
   Genes: lp_3135 or lp_3538 or lp_0491 or lp_1083

10. L-Ribulose 5-phosphate <=> D-Xylulose 5-phosphate, EC 5.1.3.4
   L-Ribulose 5-phosphate <-> D-Xylulose 5-phosphate  (inside)
   Genes: lp_3555

11. D-Ribulose 5-phosphate <=> D-Xylulose 5-phosphate, EC 5.1.3.1
   D-Ribulose 5-phosphate <-> D-Xylulose 5-phosphate  (inside)
   Genes: lp_1621

12. Sedoheptulose 7-phosphate + D-Glyceraldehyde 3-phosphate <=> D-Ribose 5-phosphate + D-Xylulose 5-phosphate, EC 2.2.1.1
   Sedoheptulose 7-phosphate + D-Glyceraldehyde 3-phosphate <-> D-Xylulose 5-phosphate + D-Ribose 5-phosphate  (inside)
   Genes: lp_3538 or lp_3135 or lp_0491 or lp_1083

13. ATP + D-Ribose <=> ADP + D-Ribose 5-phosphate, EC 2.7.1.15
   D-Ribose + ATP <-> ADP + D-Ribose 5-phosphate  (inside)
   Genes: lp_3660

14. D-Ribose 5-phosphate <=> D-Ribulose 5-phosphate, EC 5.3.1.6
   D-Ribose 5-phosphate <-> D-Ribulose 5-phosphate  (inside)
   Genes: lp_0602

15. D-Ribitol 5-phosphate + NADP+ <=> D-Ribulose 5-phosphate + NADPH + H+, EC 1.1.1.137, 1.1.1.405
   D-Ribitol 5-phosphate + NADP+ <-> H+ + NADPH + D-Ribulose 5-phosphate  (inside)
   Genes: lp_1817

16. 6-Phospho-D-gluconate + NAD+ <=> D-Ribulose 5-phosphate + CO2 + NADH + H+, EC 1.1.1.343, 1.1.1.351
   NAD+ + 6-Phospho-D-gluconate <-> H+ + NADH + D-Ribulose 5-phosphate + CO2  (inside)
   Genes: lp_1541 or lp_1251

17. 6-Phospho-D-gluconate + NADP+ <=> D-Ribulose 5-phosphate + CO2 + NADPH + H+, EC 1.1.1.44, 1.1.1.351
   NADP+ + 6-Phospho-D-gluconate <-> H+ + NADPH + D-Ribulose 5-phosphate + CO2  (inside)
   Genes: lp_1541 or lp_1251

18. alpha-D-Ribose 1-phosphate <=> D-Ribose 5-phosphate, EC 5.4.2.7, 5.4.2.2
   alpha-D-Ribose 1-phosphate <-> D-Ribose 5-phosphate  (inside)
   Genes: lp_0764

19. ATP + D-Ribose 5-phosphate <=> AMP + 5-Phospho-alpha-D-ribose 1-diphosphate, EC 2.7.6.1
   ATP + D-Ribose 5-phosphate <-> AMP + 5-Phospho-alpha-D-ribose 1-diphosphate  (inside)
   Genes: lp_2166 or lp_0471

20. UMP + Diphosphate <=> Uracil + 5-Phospho-alpha-D-ribose 1-diphosphate, EC 2.4.2.9
   Diphosphate + UMP <-> Uracil + 5-Phospho-alpha-D-ribose 1-diphosphate  (inside)
   Genes: lp_2374

21. Uridine + H2O <=> Uracil + D-Ribose, EC 3.2.2.3
   H2O + Uridine <-> D-Ribose + Uracil  (inside)
   Genes: lp_2825

22. Cytidine + H2O <=> Cytosine + D-Ribose, EC 3.2.2.8
   H2O + Cytidine <-> D-Ribose + Cytosine  (inside)
   Genes: lp_2591

23. Inosine + H2O <=> Hypoxanthine + D-Ribose, EC 3.2.2.1, 3.2.2.2, 3.2.2.8
   H2O + Inosine <-> D-Ribose + Hypoxanthine  (inside)
   Genes: lp_2591

24. Adenosine + H2O <=> Adenine + D-Ribose, EC 3.2.2.1, 3.2.2.7, 3.2.2.8
   H2O + Adenosine <-> D-Ribose + Adenine  (inside)
   Genes: lp_2591

25. Guanosine + H2O <=> Guanine + D-Ribose, EC 3.2.2.1, 3.2.2.8
   H2O + Guanosine <-> D-Ribose + Guanine  (inside)
   Genes: lp_2591

26. GMP + Diphosphate <=> Guanine + 5-Phospho-alpha-D-ribose 1-diphosphate, EC 2.4.2.7, 2.4.2.8, 2.4.2.22
   Diphosphate + GMP <-> Guanine + 5-Phospho-alpha-D-ribose 1-diphosphate  (inside)
   Genes: lp_1289 or lp_2086 or lp_1139

27. AMP + Diphosphate <=> Adenine + 5-Phospho-alpha-D-ribose 1-diphosphate, EC 2.4.2.7, 2.4.2.8
   Diphosphate + AMP <-> Adenine + 5-Phospho-alpha-D-ribose 1-diphosphate  (inside)
   Genes: lp_1289 or lp_2086

28. Orotidine 5'-phosphate + Diphosphate <=> Orotate + 5-Phospho-alpha-D-ribose 1-diphosphate, EC 2.4.2.10
   Diphosphate + Orotidine 5'-phosphate <-> Orotate + 5-Phospho-alpha-D-ribose 1-diphosphate  (inside)
   Genes: lp_2697

29. 1-(5'-Phosphoribosyl)-5-amino-4-imidazolecarboxamide + Diphosphate <=> 5-Amino-4-imidazolecarboxyamide + 5-Phospho-alpha-D-ribose 1-diphosphate, EC 2.4.2.7
   1-(5'-Phosphoribosyl)-5-amino-4-imidazolecarboxamide + Diphosphate <-> 5-Phospho-alpha-D-ribose 1-diphosphate + 5-Amino-4-imidazolecarboxyamide  (inside)
   Genes: lp_1289 or lp_2086

30. Xanthosine 5'-phosphate + Diphosphate <=> Xanthine + 5-Phospho-alpha-D-ribose 1-diphosphate, EC 2.4.2.8, 2.4.2.22
   Diphosphate + Xanthosine 5'-phosphate <-> Xanthine + 5-Phospho-alpha-D-ribose 1-diphosphate  (inside)
   Genes: lp_1139

31. N-(5-Phospho-D-ribosyl)anthranilate + Diphosphate <=> Anthranilate + 5-Phospho-alpha-D-ribose 1-diphosphate, EC 2.4.2.18
   Diphosphate + N-(5-Phospho-D-ribosyl)anthranilate <-> Anthranilate + 5-Phospho-alpha-D-ribose 1-diphosphate  (inside)
   Genes: lp_1654

32. Chorismate + L-Glutamine <=> Anthranilate + Pyruvate + L-Glutamate, EC 4.1.3.27
   Chorismate + L-Glutamine <-> L-Glutamate + Anthranilate + Pyruvate  (inside)
   Genes: lp_1652

33. (S)-2-Acetolactate + CO2 <=> 2 Pyruvate, EC 2.2.1.6
   (S)-2-Acetolactate + CO2 <-> 2 Pyruvate  (inside)
   Genes: lp_1005

34. GTP + Pyruvate <=> GDP + Phosphoenolpyruvate, EC 2.7.1.40
   GTP + Pyruvate <-> Phosphoenolpyruvate + GDP  (inside)
   Genes: lp_1897

35. ATP + Oxaloacetate <=> ADP + Phosphoenolpyruvate + CO2, EC 4.1.1.49
   ATP + Oxaloacetate <-> Phosphoenolpyruvate + ADP + CO2  (inside)
   Genes: lp_3418

36. ATP + Pyruvate + H2O <=> AMP + Phosphoenolpyruvate + Orthophosphate, EC 2.7.9.2
   H2O + ATP + Pyruvate <-> Phosphoenolpyruvate + AMP + Orthophosphate  (inside)
   Genes: lp_1912

37. dGTP + Pyruvate <=> dGDP + Phosphoenolpyruvate, EC 2.7.1.40
   Pyruvate + dGTP <-> Phosphoenolpyruvate + dGDP  (inside)
   Genes: lp_1897

38. Phosphoenolpyruvate + UDP-N-acetyl-alpha-D-glucosamine <=> UDP-N-acetyl-3-(1-carboxyvinyl)-D-glucosamine + Orthophosphate, EC 2.5.1.7
   Phosphoenolpyruvate + UDP-N-acetyl-alpha-D-glucosamine <-> UDP-N-acetyl-3-(1-carboxyvinyl)-D-glucosamine + Orthophosphate  (inside)
   Genes: lp_2361 or lp_0510

39. UDP-N-acetylmuramate + NAD+ <=> UDP-N-acetyl-3-(1-carboxyvinyl)-D-glucosamine + NADH + H+, EC 1.3.1.98
   NAD+ + UDP-N-acetylmuramate <-> H+ + NADH + UDP-N-acetyl-3-(1-carboxyvinyl)-D-glucosamine  (inside)
   Genes: lp_0814

40. UDP-N-acetylmuramate + NADP+ <=> UDP-N-acetyl-3-(1-carboxyvinyl)-D-glucosamine + NADPH + H+, EC 1.3.1.98
   NADP+ + UDP-N-acetylmuramate <-> H+ + NADPH + UDP-N-acetyl-3-(1-carboxyvinyl)-D-glucosamine  (inside)
   Genes: lp_0814

41. Phosphoenolpyruvate + Glycerone <=> Pyruvate + Glycerone phosphate, EC 2.7.1.121
   Phosphoenolpyruvate + Glycerone <-> Glycerone phosphate + Pyruvate  (inside)
   Genes: lp_0166 or lp_0169 or lp_0168

42. Oxaloacetate <=> Pyruvate + CO2, EC 1.1.1.38, 1.1.1.40, 4.1.1.112
   Oxaloacetate <-> Pyruvate + CO2  (inside)
   Genes: lp_1105

43. N-Acetylneuraminate <=> N-Acetyl-D-mannosamine + Pyruvate, EC 4.1.3.3
   N-Acetylneuraminate <-> Pyruvate + N-Acetyl-D-mannosamine  (inside)
   Genes: lp_3568

44. L-Selenocystathionine + H2O <=> Selenohomocysteine + Ammonia + Pyruvate, EC 4.4.1.13
   H2O + L-Selenocystathionine <-> Ammonia + Pyruvate + Selenohomocysteine  (inside)
   Genes: lp_3517

45. L-Cystathionine + H2O <=> L-Homocysteine + Ammonia + Pyruvate, EC 4.4.1.13
   H2O + L-Cystathionine <-> Ammonia + L-Homocysteine + Pyruvate  (inside)
   Genes: lp_2751 or lp_2888 or lp_3517 or lp_0255

46. Pyruvate + D-Glyceraldehyde 3-phosphate <=> 1-Deoxy-D-xylulose 5-phosphate + CO2, EC 2.2.1.7
   Pyruvate + D-Glyceraldehyde 3-phosphate <-> 1-Deoxy-D-xylulose 5-phosphate + CO2  (inside)
   Genes: lp_2610

47. Pyruvate + CoA + NAD+ <=> Acetyl-CoA + CO2 + NADH + H+, EC 1.2.4.1, 2.3.1.12, 1.8.1.4
   NAD+ + Pyruvate + CoA <-> H+ + NADH + CO2 + Acetyl-CoA  (inside)
   Genes: lp_2154 or lp_2151 or lp_2152 or lp_2153

48. ATP + Acetyl-CoA + HCO3- <=> ADP + Orthophosphate + Malonyl-CoA, EC 6.4.1.2
   ATP + HCO3- + Acetyl-CoA <-> ADP + Malonyl-CoA + Orthophosphate  (inside)
   Genes: lp_0589

49. Malonyl-CoA + Acyl-carrier protein <=> CoA + Malonyl-[acyl-carrier protein], EC 2.3.1.86, 2.3.1.85, 2.3.1.39
   Acyl-carrier protein + Malonyl-CoA <-> Malonyl-[acyl-carrier protein] + CoA  (inside)
   Genes: lp_1673

50. Acetyl-[acyl-carrier protein] + Malonyl-[acyl-carrier protein] <=> Acetoacetyl-[acp] + CO2 + Acyl-carrier protein, EC 2.3.1.179, 2.3.1.86, 2.3.1.85, 2.3.1.41
   Acetyl-[acyl-carrier protein] + Malonyl-[acyl-carrier protein] <-> Acyl-carrier protein + Acetoacetyl-[acp] + CO2  (inside)
   Genes: lp_1675

51. Butyryl-[acp] + Malonyl-[acyl-carrier protein] <=> 3-Oxohexanoyl-[acp] + CO2 + Acyl-carrier protein, EC 2.3.1.179, 2.3.1.86, 2.3.1.85, 2.3.1.41
   Butyryl-[acp] + Malonyl-[acyl-carrier protein] <-> Acyl-carrier protein + 3-Oxohexanoyl-[acp] + CO2  (inside)
   Genes: lp_1675

52. Acyl-[acyl-carrier protein] + Orthophosphate <=> Acyl phosphate + Acyl-carrier protein, EC 2.3.1.274
   Acyl-[acyl-carrier protein] + Orthophosphate <-> Acyl-carrier protein + Acyl phosphate  (inside)
   Genes: lp_1628

53. Tetradecanoyl-[acp] + H2O <=> Acyl-carrier protein + Tetradecanoic acid, EC 3.1.2.14
   H2O + Tetradecanoyl-[acp] <-> Acyl-carrier protein + Tetradecanoic acid  (inside)
   Genes: lp_0708

54. Tetradecanoyl-[acp] + Malonyl-[acyl-carrier protein] <=> 3-Oxohexadecanoyl-[acp] + CO2 + Acyl-carrier protein, EC 2.3.1.179, 2.3.1.86, 2.3.1.85, 2.3.1.41
   Tetradecanoyl-[acp] + Malonyl-[acyl-carrier protein] <-> 3-Oxohexadecanoyl-[acp] + Acyl-carrier protein + CO2  (inside)
   Genes: lp_1675

55. Glutaryl-[acp] methyl ester + Malonyl-[acyl-carrier protein] <=> 3-Ketopimeloyl-[acp] methyl ester + CO2 + Acyl-carrier protein, EC 2.3.1.179, 2.3.1.41
   Malonyl-[acyl-carrier protein] + Glutaryl-[acp] methyl ester <-> 3-Ketopimeloyl-[acp] methyl ester + Acyl-carrier protein + CO2  (inside)
   Genes: lp_1675

56. Dodecanoyl-[acyl-carrier protein] + Malonyl-[acyl-carrier protein] <=> 3-Oxotetradecanoyl-[acp] + CO2 + Acyl-carrier protein, EC 2.3.1.179, 2.3.1.86, 2.3.1.85, 2.3.1.41
   Malonyl-[acyl-carrier protein] + Dodecanoyl-[acyl-carrier protein] <-> Acyl-carrier protein + 3-Oxotetradecanoyl-[acp] + CO2  (inside)
   Genes: lp_1675

57. Hexanoyl-[acp] + Malonyl-[acyl-carrier protein] <=> 3-Oxooctanoyl-[acp] + CO2 + Acyl-carrier protein, EC 2.3.1.179, 2.3.1.86, 2.3.1.85, 2.3.1.41
   Hexanoyl-[acp] + Malonyl-[acyl-carrier protein] <-> 3-Oxooctanoyl-[acp] + Acyl-carrier protein + CO2  (inside)
   Genes: lp_1675

58. Acyl-[acyl-carrier protein] + Malonyl-[acyl-carrier protein] <=> 3-Oxoacyl-[acyl-carrier protein] + CO2 + Acyl-carrier protein, EC 2.3.1.179, 2.3.1.41
   Malonyl-[acyl-carrier protein] + Acyl-[acyl-carrier protein] <-> Acyl-carrier protein + 3-Oxoacyl-[acyl-carrier protein] + CO2  (inside)
   Genes: lp_1675

59. Decanoyl-[acp] + Malonyl-[acyl-carrier protein] <=> 3-Oxododecanoyl-[acp] + CO2 + Acyl-carrier protein, EC 2.3.1.179, 2.3.1.86, 2.3.1.85, 2.3.1.41
   Decanoyl-[acp] + Malonyl-[acyl-carrier protein] <-> Acyl-carrier protein + 3-Oxododecanoyl-[acp] + CO2  (inside)
   Genes: lp_1675

60. Dodecanoyl-[acyl-carrier protein] + H2O <=> Acyl-carrier protein + Dodecanoic acid, EC 3.1.2.21, 3.1.2.14
   H2O + Dodecanoyl-[acyl-carrier protein] <-> Acyl-carrier protein + Dodecanoic acid  (inside)
   Genes: lp_0708

61. Malonyl-[acp] methyl ester + Malonyl-[acyl-carrier protein] <=> 3-Ketoglutaryl-[acp] methyl ester + CO2 + Acyl-carrier protein, EC 2.3.1.179, 2.3.1.41
   Malonyl-[acp] methyl ester + Malonyl-[acyl-carrier protein] <-> Acyl-carrier protein + 3-Ketoglutaryl-[acp] methyl ester + CO2  (inside)
   Genes: lp_1675

62. Hexadecanoyl-[acp] + H2O <=> Acyl-carrier protein + Hexadecanoic acid, EC 3.1.2.14, 2.3.1.85
   H2O + Hexadecanoyl-[acp] <-> Acyl-carrier protein + Hexadecanoic acid  (inside)
   Genes: lp_0708

63. Octanoyl-[acp] + Malonyl-[acyl-carrier protein] <=> 3-Oxodecanoyl-[acp] + CO2 + Acyl-carrier protein, EC 2.3.1.179, 2.3.1.86, 2.3.1.85, 2.3.1.41
   Malonyl-[acyl-carrier protein] + Octanoyl-[acp] <-> Acyl-carrier protein + CO2 + 3-Oxodecanoyl-[acp]  (inside)
   Genes: lp_1675

64. (3R)-3-Hydroxydecanoyl-[acyl-carrier protein] + NADP+ <=> 3-Oxodecanoyl-[acp] + NADPH, EC 1.1.1.100, 2.3.1.86, 2.3.1.85
   NADP+ + (3R)-3-Hydroxydecanoyl-[acyl-carrier protein] <-> NADPH + 3-Oxodecanoyl-[acp]  (inside)
   Genes: lp_1674

65. 3-Ketoglutaryl-[acp] methyl ester + NADPH + H+ <=> 3-Hydroxyglutaryl-[acp] methyl ester + NADP+, EC 1.1.1.100
   H+ + 3-Ketoglutaryl-[acp] methyl ester + NADPH <-> NADP+ + 3-Hydroxyglutaryl-[acp] methyl ester  (inside)
   Genes: lp_1674

66. 3-Hydroxyglutaryl-[acp] methyl ester <=> Enoylglutaryl-[acp] methyl ester + H2O, EC 4.2.1.59
   3-Hydroxyglutaryl-[acp] methyl ester <-> H2O + Enoylglutaryl-[acp] methyl ester  (inside)
   Genes: lp_1670

67. (R)-3-Hydroxydodecanoyl-[acp] + NADP+ <=> 3-Oxododecanoyl-[acp] + NADPH + H+, EC 1.1.1.100, 2.3.1.86, 2.3.1.85
   NADP+ + (R)-3-Hydroxydodecanoyl-[acp] <-> 3-Oxododecanoyl-[acp] + H+ + NADPH  (inside)
   Genes: lp_1674

68. (3R)-3-Hydroxyacyl-[acyl-carrier protein] + NADP+ <=> 3-Oxoacyl-[acyl-carrier protein] + NADPH + H+, EC 1.1.1.100
   NADP+ + (3R)-3-Hydroxyacyl-[acyl-carrier protein] <-> H+ + NADPH + 3-Oxoacyl-[acyl-carrier protein]  (inside)
   Genes: lp_0060 or lp_1674 or lp_3657

69. (3R)-3-Hydroxyoctanoyl-[acyl-carrier protein] + NADP+ <=> 3-Oxooctanoyl-[acp] + NADPH + H+, EC 1.1.1.100, 2.3.1.86, 2.3.1.85
   NADP+ + (3R)-3-Hydroxyoctanoyl-[acyl-carrier protein] <-> 3-Oxooctanoyl-[acp] + H+ + NADPH  (inside)
   Genes: lp_1674

70. (3R)-3-Hydroxytetradecanoyl-[acyl-carrier protein] + NADP+ <=> 3-Oxotetradecanoyl-[acp] + NADPH + H+, EC 1.1.1.100, 2.3.1.86, 2.3.1.85
   NADP+ + (3R)-3-Hydroxytetradecanoyl-[acyl-carrier protein] <-> H+ + NADPH + 3-Oxotetradecanoyl-[acp]  (inside)
   Genes: lp_1674

71. 3-Ketopimeloyl-[acp] methyl ester + NADPH + H+ <=> 3-Hydroxypimeloyl-[acp] methyl ester + NADP+, EC 1.1.1.100
   3-Ketopimeloyl-[acp] methyl ester + H+ + NADPH <-> NADP+ + 3-Hydroxypimeloyl-[acp] methyl ester  (inside)
   Genes: lp_1674

72. 3-Hydroxypimeloyl-[acp] methyl ester <=> Enoylpimeloyl-[acp] methyl ester + H2O, EC 4.2.1.59
   3-Hydroxypimeloyl-[acp] methyl ester <-> H2O + Enoylpimeloyl-[acp] methyl ester  (inside)
   Genes: lp_1670

73. (3R)-3-Hydroxypalmitoyl-[acyl-carrier protein] + NADP+ <=> 3-Oxohexadecanoyl-[acp] + NADPH + H+, EC 1.1.1.100, 2.3.1.86, 2.3.1.85
   NADP+ + (3R)-3-Hydroxypalmitoyl-[acyl-carrier protein] <-> 3-Oxohexadecanoyl-[acp] + H+ + NADPH  (inside)
   Genes: lp_1674

74. Acyl phosphate + sn-Glycerol 3-phosphate <=> 1-Acyl-sn-glycerol 3-phosphate + Orthophosphate, EC 2.3.1.275
   sn-Glycerol 3-phosphate + Acyl phosphate <-> 1-Acyl-sn-glycerol 3-phosphate + Orthophosphate  (inside)
   Genes: lp_1842

75. (R)-3-Hydroxyhexanoyl-[acp] + NADP+ <=> 3-Oxohexanoyl-[acp] + NADPH + H+, EC 1.1.1.100, 2.3.1.86, 2.3.1.85
   (R)-3-Hydroxyhexanoyl-[acp] + NADP+ <-> H+ + NADPH + 3-Oxohexanoyl-[acp]  (inside)
   Genes: lp_1674

76. (3R)-3-Hydroxybutanoyl-[acyl-carrier protein] + NADP+ <=> Acetoacetyl-[acp] + NADPH + H+, EC 1.1.1.100, 2.3.1.86, 2.3.1.85
   NADP+ + (3R)-3-Hydroxybutanoyl-[acyl-carrier protein] <-> Acetoacetyl-[acp] + H+ + NADPH  (inside)
   Genes: lp_1674

77. Acetyl-CoA + Malonyl-[acyl-carrier protein] <=> Acetoacetyl-[acp] + CoA + CO2, EC 2.3.1.180
   Malonyl-[acyl-carrier protein] + Acetyl-CoA <-> Acetoacetyl-[acp] + CO2 + CoA  (inside)
   Genes: lp_1671

78. Acetyl-CoA + L-Homoserine <=> CoA + O-Acetyl-L-homoserine, EC 2.3.1.31
   L-Homoserine + Acetyl-CoA <-> O-Acetyl-L-homoserine + CoA  (inside)
   Genes: lp_2537

79. O-Acetyl-L-homoserine + L-Cysteine <=> L-Cystathionine + Acetate, EC 2.5.1.48
   L-Cysteine + O-Acetyl-L-homoserine <-> Acetate + L-Cystathionine  (inside)
   Genes: lp_2634 or lp_0255

80. N-Acetyl-D-glucosamine 6-phosphate + H2O <=> D-Glucosamine 6-phosphate + Acetate, EC 3.5.1.25
   H2O + N-Acetyl-D-glucosamine 6-phosphate <-> Acetate + D-Glucosamine 6-phosphate  (inside)
   Genes: lp_0562

81. O-Acetyl-L-homoserine + Hydrogen sulfide <=> L-Homocysteine + Acetate, EC 2.5.1.49
   Hydrogen sulfide + O-Acetyl-L-homoserine <-> Acetate + L-Homocysteine  (inside)
   Genes: lp_2536

82. ATP + Acetate <=> ADP + Acetyl phosphate, EC 2.7.2.1, 2.7.2.15
   Acetate + ATP <-> ADP + Acetyl phosphate  (inside)
   Genes: lp_0310 or lp_2242 or lp_0210

83. Pyruvate + Orthophosphate + Oxygen <=> Acetyl phosphate + Hydrogen peroxide + CO2, EC 1.2.3.3
   Oxygen + Pyruvate + Orthophosphate <-> Acetyl phosphate + Hydrogen peroxide + CO2  (inside)
   Genes: lp_3589 or lp_0849 or lp_2629 or lp_0852

84. Acetyl-CoA + Orthophosphate <=> CoA + Acetyl phosphate, EC 2.3.1.8
   Orthophosphate + Acetyl-CoA <-> Acetyl phosphate + CoA  (inside)
   Genes: lp_0807

85. (S)-Lactate + Oxygen <=> Acetate + CO2 + H2O, EC 1.13.12.4
   Oxygen + (S)-Lactate <-> H2O + Acetate + CO2  (inside)
   Genes: lp_3586

86. 7-O-Acetylsalutaridinol <=> Thebaine + Acetate, EC 4.2.99.24
   7-O-Acetylsalutaridinol <-> Acetate + Thebaine  (inside)

87. Acetaldehyde + NAD+ + H2O <=> Acetate + NADH + H+, EC 1.2.1.5, 1.2.1.3
   H2O + Acetaldehyde + NAD+ <-> H+ + Acetate + NADH  (inside)
   Genes: lp_1665 or lp_2873

88. N6-Acetyl-LL-2,6-diaminoheptanedioate + H2O <=> Acetate + LL-2,6-Diaminoheptanedioate, EC 3.5.1.47
   N6-Acetyl-LL-2,6-diaminoheptanedioate + H2O <-> Acetate + LL-2,6-Diaminoheptanedioate  (inside)
   Genes: lp_3044 or lp_2263

89. O-Acetyl-L-serine + Hydrogen sulfide <=> L-Cysteine + Acetate, EC 2.5.1.65, 2.5.1.47
   Hydrogen sulfide + O-Acetyl-L-serine <-> Acetate + L-Cysteine  (inside)
   Genes: lp_2536 or lp_0256

90. N-Acetyl-D-galactosamine 6-phosphate + H2O <=> D-Galactosamine 6-phosphate + Acetate, EC 3.5.1.25
   H2O + N-Acetyl-D-galactosamine 6-phosphate <-> D-Galactosamine 6-phosphate + Acetate  (inside)
   Genes: lp_0562

91. L-Cysteine <=> D-Cysteine, EC 5.1.1.10
   L-Cysteine <-> D-Cysteine  (inside)
   Genes: lp_1721

92. [Enzyme]-cysteine + L-Cysteine <=> [Enzyme]-S-sulfanylcysteine + L-Alanine, EC 2.8.1.7
   L-Cysteine + [Enzyme]-cysteine <-> L-Alanine + [Enzyme]-S-sulfanylcysteine  (inside)
   Genes: lp_2326 or lp_1470

93. L-Alanine <=> D-Alanine, EC 5.1.1.1
   L-Alanine <-> D-Alanine  (inside)
   Genes: lp_0523

94. ATP + 2 D-Alanine <=> ADP + Orthophosphate + D-Alanyl-D-alanine, EC 6.3.2.4
   2 D-Alanine + ATP <-> D-Alanyl-D-alanine + ADP + Orthophosphate  (inside)
   Genes: lp_2345

95. ATP + UDP-N-acetylmuramoyl-L-alanyl-gamma-D-glutamyl-meso-2,6-diaminopimelate + D-Alanyl-D-alanine <=> ADP + Orthophosphate + UDP-N-acetylmuramoyl-L-alanyl-D-glutamyl-6-carboxy-L-lysyl-D-alanyl-D-alanine, EC 6.3.2.10
   D-Alanyl-D-alanine + ATP + UDP-N-acetylmuramoyl-L-alanyl-gamma-D-glutamyl-meso-2,6-diaminopimelate <-> UDP-N-acetylmuramoyl-L-alanyl-D-glutamyl-6-carboxy-L-lysyl-D-alanyl-D-alanine + ADP + Orthophosphate  (inside)
   Genes: lp_0518

96. ATP + UDP-N-acetylmuramoyl-L-alanyl-gamma-D-glutamyl-L-lysine + D-Alanyl-D-alanine <=> ADP + Orthophosphate + UDPMurNAc(oyl-L-Ala-D-gamma-Glu-L-Lys-D-Ala-D-Ala), EC 6.3.2.10
   D-Alanyl-D-alanine + ATP + UDP-N-acetylmuramoyl-L-alanyl-gamma-D-glutamyl-L-lysine <-> ADP + Orthophosphate + UDPMurNAc(oyl-L-Ala-D-gamma-Glu-L-Lys-D-Ala-D-Ala)  (inside)
   Genes: lp_0518

97. UDPMurNAc(oyl-L-Ala-D-gamma-Glu-L-Lys-D-Ala-D-Ala) + di-trans,poly-cis-Undecaprenyl phosphate <=> UMP + MurAc(oyl-L-Ala-D-gamma-Glu-L-Lys-D-Ala-D-Ala)-diphospho-undecaprenol, EC 2.7.8.13
   di-trans,poly-cis-Undecaprenyl phosphate + UDPMurNAc(oyl-L-Ala-D-gamma-Glu-L-Lys-D-Ala-D-Ala) <-> MurAc(oyl-L-Ala-D-gamma-Glu-L-Lys-D-Ala-D-Ala)-diphospho-undecaprenol + UMP  (inside)
   Genes: lp_2199

98. dCTP + Uridine <=> dCDP + UMP, EC 2.7.1.48
   dCTP + Uridine <-> dCDP + UMP  (inside)
   Genes: lp_1562

99. UTP + Uridine <=> UDP + UMP, EC 2.7.1.48
   UTP + Uridine <-> UDP + UMP  (inside)
   Genes: lp_1562

100. GTP + Uridine <=> GDP + UMP, EC 2.7.1.48
   GTP + Uridine <-> GDP + UMP  (inside)
   Genes: lp_1562

101. Orotidine 5'-phosphate <=> UMP + CO2, EC 4.1.1.23
   Orotidine 5'-phosphate <-> UMP + CO2  (inside)
   Genes: lp_2698

102. dGTP + Uridine <=> dGDP + UMP, EC 2.7.1.48
   Uridine + dGTP <-> dGDP + UMP  (inside)
   Genes: lp_1562

103. dUTP + Uridine <=> dUDP + UMP, EC 2.7.1.48
   Uridine + dUTP <-> dUDP + UMP  (inside)
   Genes: lp_1562

104. ATP + Uridine <=> ADP + UMP, EC 2.7.1.213, 2.7.1.48
   ATP + Uridine <-> ADP + UMP  (inside)
   Genes: lp_1562

105. ATP + UMP <=> ADP + UDP, EC 2.7.4.4, 2.7.4.22, 2.7.4.14
   ATP + UMP <-> ADP + UDP  (inside)
   Genes: lp_2053

106. ITP + Uridine <=> IDP + UMP, EC 2.7.1.48
   ITP + Uridine <-> UMP + IDP  (inside)
   Genes: lp_1562

107. ATP + IDP <=> ADP + ITP, EC 2.7.4.6
   ATP + IDP <-> ITP + ADP  (inside)
   Genes: lp_0242

108. ITP + Cytidine <=> IDP + CMP, EC 2.7.1.48
   ITP + Cytidine <-> CMP + IDP  (inside)
   Genes: lp_1562

109. ITP + D-Tagatose 6-phosphate <=> IDP + D-Tagatose 1,6-bisphosphate, EC 2.7.1.11
   ITP + D-Tagatose 6-phosphate <-> D-Tagatose 1,6-bisphosphate + IDP  (inside)
   Genes: lp_1898

110. D-Tagatose 6-phosphate + ATP <=> D-Tagatose 1,6-bisphosphate + ADP, EC 2.7.1.144, 2.7.1.56, 2.7.1.11
   ATP + D-Tagatose 6-phosphate <-> D-Tagatose 1,6-bisphosphate + ADP  (inside)
   Genes: lp_1898 or lp_2096

111. UTP + D-Tagatose 6-phosphate <=> UDP + D-Tagatose 1,6-bisphosphate, EC 2.7.1.11
   UTP + D-Tagatose 6-phosphate <-> D-Tagatose 1,6-bisphosphate + UDP  (inside)
   Genes: lp_1898

112. CTP + D-Tagatose 6-phosphate <=> CDP + D-Tagatose 1,6-bisphosphate, EC 2.7.1.11
   D-Tagatose 6-phosphate + CTP <-> D-Tagatose 1,6-bisphosphate + CDP  (inside)
   Genes: lp_1898

113. ATP + CDP <=> ADP + CTP, EC 2.7.4.6
   ATP + CDP <-> ADP + CTP  (inside)
   Genes: lp_0242

114. CTP + Formate <=> dCTP + CO2 + H2O, EC 1.1.98.6
   Formate + CTP <-> H2O + dCTP + CO2  (inside)
   Genes: lp_2932

115. ATP + dCDP <=> ADP + dCTP, EC 2.7.4.6
   ATP + dCDP <-> dCTP + ADP  (inside)
   Genes: lp_0242

116. dCTP + Cytidine <=> dCDP + CMP, EC 2.7.1.48
   dCTP + Cytidine <-> CMP + dCDP  (inside)
   Genes: lp_1562

117. dCDP + Thioredoxin disulfide + H2O <=> Thioredoxin + CDP, EC 1.17.4.1
   H2O + dCDP + Thioredoxin disulfide <-> CDP + Thioredoxin  (inside)
   Genes: lp_0693 or lp_0692

118. ATP + CMP <=> ADP + CDP, EC 2.7.4.25, 2.7.4.14
   CMP + ATP <-> ADP + CDP  (inside)
   Genes: lp_1883

119. dGDP + Thioredoxin disulfide + H2O <=> GDP + Thioredoxin, EC 1.17.4.1
   H2O + dGDP + Thioredoxin disulfide <-> GDP + Thioredoxin  (inside)
   Genes: lp_0692 or lp_0693

120. dUDP + Thioredoxin disulfide + H2O <=> Thioredoxin + UDP, EC 1.17.4.1
   H2O + dUDP + Thioredoxin disulfide <-> UDP + Thioredoxin  (inside)
   Genes: lp_0693 or lp_0692

121. dADP + Thioredoxin disulfide + H2O <=> Thioredoxin + ADP, EC 1.17.4.1
   H2O + dADP + Thioredoxin disulfide <-> ADP + Thioredoxin  (inside)
   Genes: lp_0692 or lp_0693

122. ATP + dCMP <=> ADP + dCDP, EC 2.7.4.25, 2.7.4.14
   ATP + dCMP <-> ADP + dCDP  (inside)
   Genes: lp_1883

123. ATP + UTP + L-Glutamine + H2O <=> ADP + Orthophosphate + CTP + L-Glutamate, EC 6.3.4.2
   H2O + UTP + ATP + L-Glutamine <-> L-Glutamate + ADP + Orthophosphate + CTP  (inside)
   Genes: lp_0481

124. L-Tyrosine + 2-Oxoglutarate <=> 3-(4-Hydroxyphenyl)pyruvate + L-Glutamate, EC 2.6.1.57, 2.6.1.5, 2.6.1.1, 2.6.1.9
   L-Tyrosine + 2-Oxoglutarate <-> L-Glutamate + 3-(4-Hydroxyphenyl)pyruvate  (inside)
   Genes: lp_2551 or lp_1280

125. ATP + Dihydropteroate + L-Glutamate <=> ADP + Orthophosphate + Dihydrofolate, EC 6.3.2.17, 6.3.2.12
   L-Glutamate + ATP + Dihydropteroate <-> ADP + Dihydrofolate + Orthophosphate  (inside)
   Genes: lp_3296 or lp_2321

126. dUMP + 5,10-Methylenetetrahydrofolate <=> Dihydrofolate + dTMP, EC 2.1.1.45
   dUMP + 5,10-Methylenetetrahydrofolate <-> Dihydrofolate + dTMP  (inside)
   Genes: lp_1870

127. ATP + dTMP <=> ADP + dTDP, EC 2.7.4.9, 2.7.4.12
   ATP + dTMP <-> ADP + dTDP  (inside)
   Genes: lp_0703

128. ATP + dTDP <=> ADP + dTTP, EC 2.7.4.6
   ATP + dTDP <-> ADP + dTTP  (inside)
   Genes: lp_0242

129. dTTP + Cytidine <=> dTDP + CMP, EC 2.7.1.48
   dTTP + Cytidine <-> CMP + dTDP  (inside)
   Genes: lp_1562

130. dTTP + Uridine <=> dTDP + UMP, EC 2.7.1.48
   Uridine + dTTP <-> dTDP + UMP  (inside)
   Genes: lp_1562

131. dATP + Uridine <=> dADP + UMP, EC 2.7.1.48
   Uridine + dATP <-> dADP + UMP  (inside)
   Genes: lp_1562

132. ATP + dADP <=> ADP + dATP, EC 2.7.4.6
   dADP + ATP <-> ADP + dATP  (inside)
   Genes: lp_0242

133. ATP + Formate <=> dATP + CO2 + H2O, EC 1.1.98.6
   ATP + Formate <-> H2O + dATP + CO2  (inside)
   Genes: lp_2932

134. dATP + Pyruvate <=> dADP + Phosphoenolpyruvate, EC 2.7.1.40
   dATP + Pyruvate <-> Phosphoenolpyruvate + dADP  (inside)
   Genes: lp_1897

135. Phosphoenolpyruvate + Shikimate 3-phosphate <=> Orthophosphate + 5-O-(1-Carboxyvinyl)-3-phosphoshikimate, EC 2.5.1.19
   Phosphoenolpyruvate + Shikimate 3-phosphate <-> 5-O-(1-Carboxyvinyl)-3-phosphoshikimate + Orthophosphate  (inside)
   Genes: lp_2035

136. 5-O-(1-Carboxyvinyl)-3-phosphoshikimate <=> Chorismate + Orthophosphate, EC 4.2.3.5
   5-O-(1-Carboxyvinyl)-3-phosphoshikimate <-> Chorismate + Orthophosphate  (inside)
   Genes: lp_2037

137. Chorismate + Ammonia <=> Anthranilate + Pyruvate + H2O, EC 4.1.3.27
   Ammonia + Chorismate <-> H2O + Anthranilate + Pyruvate  (inside)
   Genes: lp_1652

138. Pyruvate + 2-Oxobutanoate <=> (S)-2-Aceto-2-hydroxybutanoate + CO2, EC 2.2.1.6
   2-Oxobutanoate + Pyruvate <-> (S)-2-Aceto-2-hydroxybutanoate + CO2  (inside)
   Genes: lp_1005

139. ATP + Pyruvate + HCO3- <=> ADP + Orthophosphate + Oxaloacetate, EC 6.4.1.1
   ATP + Pyruvate + HCO3- <-> ADP + Orthophosphate + Oxaloacetate  (inside)
   Genes: lp_2136 or (lp_2136 and lp_1678)

140. (S)-Malate + NAD+ <=> Oxaloacetate + NADH + H+, EC 1.1.1.37, 1.1.1.299
   NAD+ + (S)-Malate <-> H+ + NADH + Oxaloacetate  (inside)
   Genes: lp_1082 or lp_3150

141. L-Aspartate + 2-Oxoglutarate <=> Oxaloacetate + L-Glutamate, EC 2.6.1.1
   L-Aspartate + 2-Oxoglutarate <-> L-Glutamate + Oxaloacetate  (inside)
   Genes: lp_1280

142. L-Cysteate + 2-Oxoglutarate <=> 3-Sulfopyruvate + L-Glutamate, EC 2.6.1.1
   L-Cysteate + 2-Oxoglutarate <-> L-Glutamate + 3-Sulfopyruvate  (inside)
   Genes: lp_1280

143. L-Valine + 2-Oxoglutarate <=> 3-Methyl-2-oxobutanoic acid + L-Glutamate, EC 2.6.1.42, 2.6.1.6
   2-Oxoglutarate + L-Valine <-> L-Glutamate + 3-Methyl-2-oxobutanoic acid  (inside)
   Genes: lp_2390

144. L-Cysteine + 2-Oxoglutarate <=> Mercaptopyruvate + L-Glutamate, EC 2.6.1.1, 2.6.1.3
   L-Cysteine + 2-Oxoglutarate <-> L-Glutamate + Mercaptopyruvate  (inside)
   Genes: lp_1280

145. O-Phospho-4-hydroxy-L-threonine + 2-Oxoglutarate <=> 2-Oxo-3-hydroxy-4-phosphobutanoate + L-Glutamate, EC 2.6.1.52
   O-Phospho-4-hydroxy-L-threonine + 2-Oxoglutarate <-> L-Glutamate + 2-Oxo-3-hydroxy-4-phosphobutanoate  (inside)
   Genes: lp_0204

146. ATP + 5'-Phosphoribosyl-N-formylglycinamide + L-Glutamine + H2O <=> ADP + Orthophosphate + 2-(Formamido)-N1-(5'-phosphoribosyl)acetamidine + L-Glutamate, EC 6.3.5.3
   H2O + ATP + 5'-Phosphoribosyl-N-formylglycinamide + L-Glutamine <-> L-Glutamate + ADP + 2-(Formamido)-N1-(5'-phosphoribosyl)acetamidine + Orthophosphate  (inside)
   Genes: lp_2725 and lp_2724 and lp_2726

147. tRNA(Glu) + L-Glutamate + ATP <=> L-Glutamyl-tRNA(Glu) + Diphosphate + AMP, EC 6.1.1.17, 6.1.1.24
   L-Glutamate + ATP + tRNA(Glu) <-> Diphosphate + L-Glutamyl-tRNA(Glu) + AMP  (inside)
   Genes: lp_0609

148. L-Glutamate <=> 4-Aminobutanoate + CO2, EC 4.1.1.15
   L-Glutamate <-> 4-Aminobutanoate + CO2  (inside)
   Genes: lp_3420

149. 4-Aminobutyraldehyde + NAD+ + H2O <=> 4-Aminobutanoate + NADH + H+, EC 1.2.1.19, 1.2.1.3
   H2O + NAD+ + 4-Aminobutyraldehyde <-> H+ + NADH + 4-Aminobutanoate  (inside)
   Genes: lp_1665 or lp_2873

150. 4-Aminobutyraldehyde + NADP+ + H2O <=> 4-Aminobutanoate + NADPH + H+, EC 1.2.1.3
   H2O + NADP+ + 4-Aminobutyraldehyde <-> H+ + NADPH + 4-Aminobutanoate  (inside)
   Genes: lp_2873 or lp_1665

151. L-Glutamate <=> D-Glutamate, EC 5.1.1.3
   L-Glutamate <-> D-Glutamate  (inside)
   Genes: lp_2268

152. ATP + UDP-N-acetylmuramoyl-L-alanine + D-Glutamate <=> ADP + Orthophosphate + UDP-N-acetylmuramoyl-L-alanyl-D-glutamate, EC 6.3.2.9
   UDP-N-acetylmuramoyl-L-alanine + ATP + D-Glutamate <-> ADP + UDP-N-acetylmuramoyl-L-alanyl-D-glutamate + Orthophosphate  (inside)
   Genes: lp_2197

153. ATP + UDP-N-acetylmuramoyl-L-alanyl-D-glutamate + meso-2,6-Diaminoheptanedioate <=> ADP + Orthophosphate + UDP-N-acetylmuramoyl-L-alanyl-gamma-D-glutamyl-meso-2,6-diaminopimelate, EC 6.3.2.13
   meso-2,6-Diaminoheptanedioate + ATP + UDP-N-acetylmuramoyl-L-alanyl-D-glutamate <-> ADP + UDP-N-acetylmuramoyl-L-alanyl-gamma-D-glutamyl-meso-2,6-diaminopimelate + Orthophosphate  (inside)
   Genes: lp_0977

154. D-Glutamine + H2O <=> D-Glutamate + Ammonia, EC 3.5.1.2, 3.5.1.35, 3.5.1.38
   H2O + D-Glutamine <-> Ammonia + D-Glutamate  (inside)
   Genes: lp_2557 or lp_2725

155. L-Glutamate + NADP+ + H2O <=> 2-Oxoglutarate + Ammonia + NADPH + H+, EC 1.4.1.4, 1.4.1.3, 1.4.1.13
   L-Glutamate + H2O + NADP+ <-> H+ + Ammonia + NADPH + 2-Oxoglutarate  (inside)
   Genes: lp_1169

156. 2-Oxoglutarate + CoA + NAD+ <=> Succinyl-CoA + CO2 + NADH + H+, EC 1.2.4.2, 2.3.1.61, 1.8.1.4
   NAD+ + 2-Oxoglutarate + CoA <-> H+ + NADH + Succinyl-CoA + CO2  (inside)
   Genes: lp_2151

157. L-Histidinol phosphate + 2-Oxoglutarate <=> 3-(Imidazol-4-yl)-2-oxopropyl phosphate + L-Glutamate, EC 2.6.1.9
   L-Histidinol phosphate + 2-Oxoglutarate <-> L-Glutamate + 3-(Imidazol-4-yl)-2-oxopropyl phosphate  (inside)
   Genes: lp_2551

158. 2 ATP + L-Glutamine + HCO3- + H2O <=> 2 ADP + Orthophosphate + L-Glutamate + Carbamoyl phosphate, EC 6.3.5.5
   H2O + 2 ATP + HCO3- + L-Glutamine <-> L-Glutamate + Carbamoyl phosphate + 2 ADP + Orthophosphate  (inside)
   Genes: lp_0526 or lp_2700 or lp_1783 or lp_2701 or lp_1784 or lp_0527

159. ATP + L-Aspartate + L-Glutamine + H2O <=> AMP + Diphosphate + L-Asparagine + L-Glutamate, EC 6.3.5.4
   L-Aspartate + H2O + ATP + L-Glutamine <-> Diphosphate + L-Asparagine + L-Glutamate + AMP  (inside)
   Genes: lp_3085 or lp_0980

160. L-Leucine + 2-Oxoglutarate <=> 4-Methyl-2-oxopentanoate + L-Glutamate, EC 2.6.1.42, 2.6.1.67, 2.6.1.6
   L-Leucine + 2-Oxoglutarate <-> L-Glutamate + 4-Methyl-2-oxopentanoate  (inside)
   Genes: lp_2390

161. 3-Sulfino-L-alanine + 2-Oxoglutarate <=> 3-Sulfinylpyruvate + L-Glutamate, EC 2.6.1.1
   3-Sulfino-L-alanine + 2-Oxoglutarate <-> 3-Sulfinylpyruvate + L-Glutamate  (inside)
   Genes: lp_1280

162. N-(5'-Phospho-D-1'-ribulosylformimino)-5-amino-1-(5''-phospho-D-ribosyl)-4-imidazolecarboxamide + L-Glutamine <=> D-erythro-1-(Imidazol-4-yl)glycerol 3-phosphate + 1-(5'-Phosphoribosyl)-5-amino-4-imidazolecarboxamide + L-Glutamate, EC 4.3.2.10
   N-(5'-Phospho-D-1'-ribulosylformimino)-5-amino-1-(5''-phospho-D-ribosyl)-4-imidazolecarboxamide + L-Glutamine <-> 1-(5'-Phosphoribosyl)-5-amino-4-imidazolecarboxamide + L-Glutamate + D-erythro-1-(Imidazol-4-yl)glycerol 3-phosphate  (inside)
   Genes: lp_2554 and lp_2557

163. L-Glutamine + H2O <=> L-Glutamate + Ammonia, EC 4.3.3.6, 6.3.5.13, 1.4.1.14, 1.4.1.13, 3.5.1.2, 4.3.2.10, 6.3.4.2, 1.4.7.1, 3.5.1.38, 6.3.5.2, 6.3.5.5, 6.3.5.4
   H2O + L-Glutamine <-> L-Glutamate + Ammonia  (inside)
   Genes: lp_0527 or lp_0980 or lp_2557 or lp_1783 or lp_2554 or lp_2700 or lp_0481 or lp_0526 or lp_2725 or lp_3085 or lp_1784 or lp_2701 or lp_2380 or lp_0914 or lp_2557

164. 5-Phosphoribosylamine + Diphosphate + L-Glutamate <=> L-Glutamine + 5-Phospho-alpha-D-ribose 1-diphosphate + H2O, EC 2.4.2.14
   Diphosphate + L-Glutamate + 5-Phosphoribosylamine <-> H2O + 5-Phospho-alpha-D-ribose 1-diphosphate + L-Glutamine  (inside)
   Genes: lp_2723

165. L-Glutamine <=> D-Glutamine, EC 5.1.1.10
   L-Glutamine <-> D-Glutamine  (inside)
   Genes: lp_1721

166. L-Glutamine + D-Fructose 6-phosphate <=> L-Glutamate + D-Glucosamine 6-phosphate, EC 2.6.1.16
   D-Fructose 6-phosphate + L-Glutamine <-> L-Glutamate + D-Glucosamine 6-phosphate  (inside)
   Genes: lp_0822

167. L-Phenylalanine + 2-Oxoglutarate <=> Phenylpyruvate + L-Glutamate, EC 2.6.1.57, 2.6.1.5, 2.6.1.1, 2.6.1.9
   2-Oxoglutarate + L-Phenylalanine <-> L-Glutamate + Phenylpyruvate  (inside)
   Genes: lp_1280 or lp_2551

168. O-Phospho-L-serine + 2-Oxoglutarate <=> 3-Phosphonooxypyruvate + L-Glutamate, EC 2.6.1.52
   O-Phospho-L-serine + 2-Oxoglutarate <-> 3-Phosphonooxypyruvate + L-Glutamate  (inside)
   Genes: lp_0204

169. (S)-2-Aminobutanoate + 2-Oxoglutarate <=> 2-Oxobutanoate + L-Glutamate, EC 2.6.1.42
   2-Oxoglutarate + (S)-2-Aminobutanoate <-> L-Glutamate + 2-Oxobutanoate  (inside)
   Genes: lp_2390

170. GDP-4-amino-4,6-dideoxy-alpha-D-mannose + 2-Oxoglutarate <=> GDP-4-dehydro-6-deoxy-D-mannose + L-Glutamate, EC 2.6.1.102
   GDP-4-amino-4,6-dideoxy-alpha-D-mannose + 2-Oxoglutarate <-> L-Glutamate + GDP-4-dehydro-6-deoxy-D-mannose  (inside)
   Genes: lp_0486

171. ATP + L-Glutamate <=> ADP + L-Glutamyl 5-phosphate, EC 2.7.2.11
   L-Glutamate + ATP <-> L-Glutamyl 5-phosphate + ADP  (inside)
   Genes: lp_0016

172. L-Glutamate 5-semialdehyde + Orthophosphate + NADP+ <=> L-Glutamyl 5-phosphate + NADPH + H+, EC 1.2.1.41
   L-Glutamate 5-semialdehyde + NADP+ + Orthophosphate <-> H+ + L-Glutamyl 5-phosphate + NADPH  (inside)
   Genes: lp_0017

173. ATP + Xanthosine 5'-phosphate + L-Glutamine + H2O <=> AMP + Diphosphate + GMP + L-Glutamate, EC 6.3.5.2
   H2O + Xanthosine 5'-phosphate + ATP + L-Glutamine <-> Diphosphate + L-Glutamate + AMP + GMP  (inside)
   Genes: lp_0914

174. N-Acetylornithine + 2-Oxoglutarate <=> N-Acetyl-L-glutamate 5-semialdehyde + L-Glutamate, EC 2.6.1.11
   N-Acetylornithine + 2-Oxoglutarate <-> L-Glutamate + N-Acetyl-L-glutamate 5-semialdehyde  (inside)
   Genes: lp_0531

175. L-Isoleucine + 2-Oxoglutarate <=> (S)-3-Methyl-2-oxopentanoic acid + L-Glutamate, EC 2.6.1.42
   L-Isoleucine + 2-Oxoglutarate <-> L-Glutamate + (S)-3-Methyl-2-oxopentanoic acid  (inside)
   Genes: lp_2390

176. ATP + L-Glutamate + Ammonia <=> ADP + Orthophosphate + L-Glutamine, EC 6.3.1.2
   L-Glutamate + Ammonia + ATP <-> ADP + Orthophosphate + L-Glutamine  (inside)
   Genes: lp_1581

177. L-erythro-4-Hydroxyglutamate + 2-Oxoglutarate <=> (4R)-4-Hydroxy-2-oxoglutarate + L-Glutamate, EC 2.6.1.23, 2.6.1.1
   L-erythro-4-Hydroxyglutamate + 2-Oxoglutarate <-> L-Glutamate + (4R)-4-Hydroxy-2-oxoglutarate  (inside)
   Genes: lp_1280

178. N-Acetyl-L-glutamate 5-semialdehyde + Orthophosphate + NADP+ <=> N-Acetyl-L-glutamate 5-phosphate + NADPH + H+, EC 1.2.1.38
   NADP+ + Orthophosphate + N-Acetyl-L-glutamate 5-semialdehyde <-> H+ + NADPH + N-Acetyl-L-glutamate 5-phosphate  (inside)
   Genes: lp_0487 or lp_0528